output (mishakula-group/BioEMMA_article): 3-hydroxypropanoate cycle
Organism: an organism or community that the file does not name
9 reactions and 19 genes.

1. carbonate hydro-lyase (carbon-dioxide-forming) (rxn00102_c0), EC 4.2.1.1
   H+ + H2CO3 <-> H2O + CO2  (cytosol)
   Genes: BJKHBEAE_01019 and (BJKHBEAE_01023 or BJKHBEAE_01028) and BJKHBEAE_01029
   KEGG R00132, R10092; MetaNetX MNXR100482

2. 3-oxopropanoate:NADP+ oxidoreductase (CoA-malonylating) (rxn00532_c0), EC 1.2.1.18
   NADP + CoA + 3-Oxopropanoate <-> H+ + NADPH + Malonyl-CoA  (cytosol)
   Genes: BJKHBEAE_00715 or BJKHBEAE_02900 or BJKHBEAE_03328 or BJKHBEAE_03969 or BJKHBEAE_04001
   KEGG R00740; MetaNetX MNXR106663

3. (R)-Methylmalonyl-CoA CoA-carbonylmutase (rxn00602_c0), EC 5.4.99.2
   L-methylmalonyl-CoA <-> Succinyl-CoA  (cytosol)
   Genes: BJKHBEAE_02378
   KEGG R00833; MetaNetX MNXR101661

4. 3-Hydroxypropionyl-CoA hydro-lyase (rxn02181_c0), EC 4.2.1.17
   3-Hydroxypropanoyl-CoA <-> H2O + Acrylyl-CoA  (cytosol)
   Genes: BJKHBEAE_00963 or BJKHBEAE_03119 or BJKHBEAE_04009
   KEGG R03045; MetaNetX MNXR100691

5. propanoyl-CoA:NADP+ 2-oxidoreductase (rxn00668_c0), EC 1.3.1.84
   NADPH + Acrylyl-CoA -> NADP + Propionyl-CoA  (cytosol)
   Genes: BJKHBEAE_03458
   KEGG R00919; MetaNetX MNXR102415

6. Acetyl-CoA carbon-dioxide ligase (rxn05321_c0), EC 2.1.3.15
   Acetyl-CoA + carboxybiotin -> Malonyl-CoA + BIOT  (cytosol)
   Genes: BJKHBEAE_00988 and BJKHBEAE_01676

7. 3-hydroxypropionate:NADP+ oxidoreductase (rxn16149_c0), EC 1.1.1.298
   H+ + NADPH + 3-Oxopropanoate -> NADP + Hydracrylic acid  (cytosol)
   Genes: BJKHBEAE_03378 or BJKHBEAE_03605

8. biotin-carboxyl-carrier-protein:carbon-dioxide ligase (ADP-forming) (rxn06672_c0), EC 6.3.4.14
   ATP + H2CO3 + Holo-[carboxylase] -> Phosphate + H+ + ADP + Carboxybiotin-carboxyl-carrier protein  (cytosol)
   Genes: BJKHBEAE_03460
   KEGG R04385; MetaNetX MNXR96330

9. Acetyl-CoA:carbon-dioxide ligase (ADP-forming) (rxn06673_c0), EC 2.1.3.15
   Acetyl-CoA + Carboxybiotin-carboxyl-carrier protein -> Malonyl-CoA + Holo-[carboxylase]  (cytosol)
   Genes: BJKHBEAE_00988 and BJKHBEAE_01676
   KEGG R04386; MetaNetX MNXR95220

Genes: BJKHBEAE_01019, BJKHBEAE_01023, BJKHBEAE_01028, BJKHBEAE_01029, BJKHBEAE_00715, BJKHBEAE_02900, BJKHBEAE_03328, BJKHBEAE_03969, BJKHBEAE_04001, BJKHBEAE_02378, BJKHBEAE_03458, BJKHBEAE_00963, BJKHBEAE_03119, BJKHBEAE_04009, BJKHBEAE_00988, BJKHBEAE_01676, BJKHBEAE_03460, BJKHBEAE_03378, BJKHBEAE_03605